One subsystem of 1235829.3 (emmamglass/Bacterial_Pathogens_GENRE_Database), a genome-scale metabolic model of Streptococcus pyogenes A20: 5 reactions and 10 genes.
The model file names no subsystems; reactions are grouped by the subsystem or pathway that their identifiers have in BiGG, VMH, KEGG or MetaCyc, so a group may be only a fragment of its pathway.
Gene identifiers with a prefix, such as achr:C2U31_11105, appear to be sequence matches in KEGG and can belong to other species.

1. ATP:propanoate phosphotransferase, EC 2.7.2.1, 2.7.2.15
   Propionate + ATP <-> ADP + Propionyl phosphate  (cytosol)
   Genes: achr:C2U31_11105 or spy:SPy_0109

2. PTAALT-RXN, EC 2.3.1.-, 2.3.1.222, 2.3.1.8
   Propionyl-CoA + Phosphate <-> Propionyl phosphate + CoA  (cytosol)
   Genes: spy:SPy_1128

3. 2-Hydroxybutyrate:NAD+ oxidoreductase, EC 1.1.1.27
   2-Hydroxybutyrate + NAD <-> 2-Oxobutyrate + NADH + H+  (cytosol)
   Genes: spy:SPy_1151

4. 2-Oxobutanoate formate lyase, EC 2.3.1.-, 2.3.1.54
   CoA + 2-Oxobutyrate <-> Formate + Propionyl-CoA  (cytosol)
   Genes: spy:SPy_2049 or spy:SPy_1849

5. Acetoacetyl-CoA:acetate CoA-transferase, EC 2.8.3.-, 2.8.3.8
   Acetate + Acetoacetyl-CoA <-> Acetyl-CoA + Acetoacetate  (cytosol)
   Genes: spy:SPy_0141 or spy:SPy_1639 or spy:SPy_0142 or spy:SPy_1638

Genes: spy:SPy_1128, achr:C2U31_11105, spy:SPy_0109, spy:SPy_1151, spy:SPy_0141, spy:SPy_1639, spy:SPy_0142, spy:SPy_1638, spy:SPy_2049, spy:SPy_1849

Subsystem: Propanoate metabolism